Organism: Rattus norvegicus
Category: Metabolic

Reactions and transport
1. NADH + Dihydroxyacetone phosphate + Hydrogen Ion => NAD + Glycerol 3-phosphate; catalysed by Glycerol-3-phosphate dehydrogenase [NAD(+)], cytoplasmic (Gpd1l)
2. Eicosatetraenoyl-CoA + Glycerol 3-phosphate => Coenzyme A + LPA(20:4(8Z,11Z,14Z,17Z)/0:0); catalysed by Glycerol-3-phosphate acyltransferase 2, mitochondrial (Gpat2)
3. Transport: LPA(20:4(8Z,11Z,14Z,17Z)/0:0) [Mitochondrial Outer Membrane] => LPA(20:4(8Z,11Z,14Z,17Z)/0:0) [Endoplasmic Reticulum Membrane]
4. Osbondoyl-CoA + LPA(20:4(8Z,11Z,14Z,17Z)/0:0) => Coenzyme A + PA(20:4(8Z,11Z,14Z,17Z)/22:5(4Z,7Z,10Z,13Z,16Z)); catalysed by 1-acylglycerol-3-phosphate O-acyltransferase 1
5. Water + PA(20:4(8Z,11Z,14Z,17Z)/22:5(4Z,7Z,10Z,13Z,16Z)) => DG(20:4(8Z,11Z,14Z,17Z)/22:5(4Z,7Z,10Z,13Z,16Z)/0:0) + Phosphate; catalysed by Lipin 2
6. Clupanodonoyl-CoA + DG(20:4(8Z,11Z,14Z,17Z)/22:5(4Z,7Z,10Z,13Z,16Z)/0:0) => Coenzyme A + TG(20:4(8Z,11Z,14Z,17Z)/22:5(4Z,7Z,10Z,13Z,16Z)/22:5(7Z,10Z,13Z,16Z,19Z)); catalysed by Diacylglycerol O-acyltransferase (Dgat1)

Linked pathways
Glycolysis via Dihydroxyacetone phosphate

Proteins
Glycerol-3-phosphate dehydrogenase [NAD(+)] (Gpd1l, D3ZAP9); Glycerol-3-phosphate acyltransferase 2, mitochondrial (Gpat2, D3ZI76); 1-acylglycerol-3-phosphate O-acyltransferase 1; Lipin 2; Diacylglycerol O-acyltransferase 1 (Dgat1, Q9ERM3)

Metabolites
Clupanodonoyl-CoA; Coenzyme A; DG(20:4(8Z,11Z,14Z,17Z)/22:5(4Z,7Z,10Z,13Z,16Z)/0:0); Dihydroxyacetone phosphate; Eicosatetraenoyl-CoA; Glycerol 3-phosphate; Hydrogen Ion; LPA(20:4(8Z,11Z,14Z,17Z)/0:0); NAD; NADH; Osbondoyl-CoA; PA(20:4(8Z,11Z,14Z,17Z)/22:5(4Z,7Z,10Z,13Z,16Z)); Phosphate; TG(20:4(8Z,11Z,14Z,17Z)/22:5(4Z,7Z,10Z,13Z,16Z)/22:5(7Z,10Z,13Z,16Z,19Z)); Water

Summary
A triglyceride (TG, triacylglycerol, TAG, or triacylglyceride) is an ester derived from glycerol and three fatty acids. Triglycerides are the main constituents of body fat in humans and other animals, as well as vegetable fat. They are also present in the blood to enable the bidirectional transference of adipose fat and blood glucose from the liver, and are a major component of human skin oils (Wikipedia). De novo biosynthesis of triglycerides is also known as the phosphatidic acid pathway, and it is mainly associated with the liver and adipose tissue. All membrane-localized enzymes are coloured dark green in the image. First, dihydroxyacetone phosphate (or glycerone phosphate) from glycolysis is used by the cytosolic enzyme glycerol-3-phosphate dehydrogenase [NAD(+)] to synthesize sn-glycerol 3-phosphate. Second, the mitochondrial outer membrane enzyme glycerol-3-phosphate acyltransferase esterifies an acyl-group to the sn-1 position of sn-glycerol 3-phosphate to form 1-acyl-sn-glycerol 3-phosphate (lysophosphatidic acid or LPA). The next three steps are localized to the endoplasmic reticulum membrane. The enzyme 1-acyl-sn-glycerol-3-phosphate acyltransferase converts LPA into phosphatidic acid (1,2-diacyl-sn-glycerol 3-phosphate) by esterifying an acyl-group to the sn-2 position of the glycerol backbone. Next, magnesium-dependent phosphatidate phosphatase catalyzes the conversion of phosphatidic acid into diacylglycerol. Last, the enzyme diacylglycerol O-acyltransferase synthesizes triacylglycerol from diacylglycerol and a fatty acyl-CoA.

Pathway: De Novo Triacylglycerol Biosynthesis TG(20:4(8Z,11Z,14Z,17Z)/22:5(4Z,7Z,10Z,13Z,16Z)/22:5(7Z,10Z,13Z,16Z,19Z)) (SMP0092191, PW093212)